# Cardiolipin Biosynthesis CL(i-14:0/17:0/i-19:0/23:0) (SMP0237553)

Organism: Homo sapiens
Category: Metabolite Pathway / Metabolic

## Summary
Cardiolipin (CL) is an important component of the inner mitochondrial membrane where it constitutes about 20% of the total lipid composition. It is essential for the optimal function of numerous enzymes that are involved in mitochondrial energy metabolism (Wikipedia). Cardiolipin biosynthesis occurs mainly in the mitochondria, but there also exists an alternative synthesis route for CDP-diacylglycerol that takes place in the endoplasmic reticulum. This second route may supplement this pathway. All membrane-localized enzymes are coloured dark green in the image. First, dihydroxyacetone phosphate (or glycerone phosphate) from glycolysis is used by the cytosolic enzyme glycerol-3-phosphate dehydrogenase [NAD(+)] to synthesize sn-glycerol 3-phosphate. Second, the mitochondrial outer membrane enzyme glycerol-3-phosphate acyltransferase esterifies an acyl-group to the sn-1 position of sn-glycerol 3-phosphate to form 1-acyl-sn-glycerol 3-phosphate (lysophosphatidic acid or LPA). Third, the enzyme 1-acyl-sn-glycerol-3-phosphate acyltransferase converts LPA into phosphatidic acid (PA or 1,2-diacyl-sn-glycerol 3-phosphate) by esterifying an acyl-group to the sn-2 position of the glycerol backbone. PA is then transferred to the inner mitochondrial membrane to continue cardiolipin synthesis. Fourth, magnesium-dependent phosphatidate cytidylyltransferase catalyzes the conversion of PA into CDP-diacylglycerol. Fifth, CDP-diacylglycerol--glycerol-3-phosphate 3-phosphatidyltransferase synthesizes phosphatidylglycerophosphate (PGP). Sixth, phosphatidylglycerophosphatase and protein-tyrosine phosphatase dephosphorylates PGP to form phosphatidylglycerol (PG). Last, cardiolipin synthase catalyzes the synthesis of cardiolipin by transferring a phosphatidyl group from a second CDP-diacylglycerol to PG. It requires a divalent metal cation cofactor.

## Reactions among these elements
1. Dihydroxyacetone phosphate + NADH => Glycerol 3-phosphate + NAD; catalysed by Glycerol-3-phosphate dehydrogenase [NAD(+)], cytoplasmic (GPD1)
2. Isotetradecanoyl-CoA + Glycerol 3-phosphate => Coenzyme A + LysoPA(i-14:0/0:0); catalysed by Glycerol-3-phosphate acyltransferase (GPAM)

## Proteins
Glycerol-3-phosphate dehydrogenase [NAD(+)], cytoplasmic (GPD1, P21695); 1-Acyl-sn-glycerol-3-phosphate acyltransferase epsilon (AGPAT5, Q9NUQ2); Phosphatidate cytidylyltransferase 2 (CDS2, O95674); CDP-diacylglycerol--glycerol-3-phosphate 3-phosphatidyltransferase, mitochondrial (PGS1, Q32NB8); Phosphatidylglycerophosphatase and protein-tyrosine phosphatase 1 (PTPMT1, Q8WUK0); Cardiolipin synthase (CRLS1, Q9UJA2); Glycerol-3-phosphate acyltransferase

## Genes in the diagram
GPAM

## Metabolites
Coenzyme A; Cytidine monophosphate; Cytidine triphosphate; Dihydroxyacetone phosphate; Glycerol 3-phosphate; Heptadecanoyl-CoA; Hydrogen Ion; Isotetradecanoyl-CoA; LysoPA(i-14:0/0:0); NAD; NADH; PG(16:0/16:0); Phosphate; Pyrophosphate; Water

## References
PMID 16678169, PMID 21173190, PMID 22409430, PMID 18238778, PMID 16460752, PMID 24549054, PMID 7772607, PMID 14702039, PMID 17974005